Purine metabolism - Staphylococcus epidermidis PM221
KEGG pathway sepp00230
Organism: Staphylococcus epidermidis PM221 (Prokaryotes > Bacteria > Bacilli > Staphylococcus)
Derived from the reference map by orthology, which does not show that the pathway is active here.
Class: Metabolism > Nucleotide metabolism

## De novo purine biosynthesis, PRPP + glutamine => IMP (module M00048, complete in this genome)
Step 1: 5-Phospho-alpha-D-ribose 1-diphosphate + L-Glutamine => 5-Phosphoribosylamine. 5-Phosphoribosylamine + Diphosphate + L-Glutamate <=> L-Glutamine + 5-Phospho-alpha-D-ribose 1-diphosphate + H2O (R01072, EC 2.4.2.14). Catalysed by amidophosphoribosyltransferase: SEB_00744.
Step 2: 5-Phosphoribosylamine => 5'-Phosphoribosylglycinamide. ATP + 5-Phosphoribosylamine + Glycine <=> ADP + Orthophosphate + 5'-Phosphoribosylglycinamide (R04144, EC 6.3.4.13). Catalysed by phosphoribosylamine---glycine ligase: SEB_00748.
Step 3: 5'-Phosphoribosylglycinamide => 5'-Phosphoribosyl-N-formylglycinamide. 10-Formyltetrahydrofolate + 5'-Phosphoribosylglycinamide <=> Tetrahydrofolate + 5'-Phosphoribosyl-N-formylglycinamide (R04325, EC 2.1.2.2). Catalysed by phosphoribosylglycinamide formyltransferase 1: SEB_00746.
Step 4: 5'-Phosphoribosyl-N-formylglycinamide => 2-(Formamido)-N1-(5'-phosphoribosyl)acetamidine. ATP + 5'-Phosphoribosyl-N-formylglycinamide + L-Glutamine + H2O <=> ADP + Orthophosphate + 2-(Formamido)-N1-(5'-phosphoribosyl)acetamidine + L-Glutamate (R04463, EC 6.3.5.3). Catalysed by phosphoribosylformylglycinamidine synthase subunit PurS: SEB_00741; phosphoribosylformylglycinamidine synthase subunit PurQ / glutaminase: SEB_00742; phosphoribosylformylglycinamidine synthase subunit PurL: SEB_00743.
Step 5: 2-(Formamido)-N1-(5'-phosphoribosyl)acetamidine => Aminoimidazole ribotide. ATP + 2-(Formamido)-N1-(5'-phosphoribosyl)acetamidine <=> ADP + Orthophosphate + Aminoimidazole ribotide (R04208, EC 6.3.3.1). Catalysed by phosphoribosylformylglycinamidine cyclo-ligase: SEB_00745.
Step 6: Aminoimidazole ribotide => 5-Carboxyamino-1-(5-phospho-D-ribosyl)imidazole. ATP + Aminoimidazole ribotide + HCO3- <=> ADP + Orthophosphate + 5-Carboxyamino-1-(5-phospho-D-ribosyl)imidazole (R07404, EC 6.3.4.18). Catalysed by 5-(carboxyamino)imidazole ribonucleotide synthase: SEB_00739.
Step 7: 5-Carboxyamino-1-(5-phospho-D-ribosyl)imidazole <=> 1-(5-Phospho-D-ribosyl)-5-amino-4-imidazolecarboxylate (R07405, EC 5.4.99.18). Catalysed by 5-(carboxyamino)imidazole ribonucleotide mutase: SEB_00738.
Step 8: 1-(5-Phospho-D-ribosyl)-5-amino-4-imidazolecarboxylate <=> 1-(5'-Phosphoribosyl)-5-amino-4-(N-succinocarboxamide)-imidazole. ATP + 1-(5-Phospho-D-ribosyl)-5-amino-4-imidazolecarboxylate + L-Aspartate <=> ADP + Orthophosphate + 1-(5'-Phosphoribosyl)-5-amino-4-(N-succinocarboxamide)-imidazole (R04591, EC 6.3.2.6). Catalysed by phosphoribosylaminoimidazole-succinocarboxamide synthase: SEB_00740.
Step 9: 1-(5'-Phosphoribosyl)-5-amino-4-(N-succinocarboxamide)-imidazole <=> 1-(5'-Phosphoribosyl)-5-amino-4-imidazolecarboxamide. 1-(5'-Phosphoribosyl)-5-amino-4-(N-succinocarboxamide)-imidazole <=> Fumarate + 1-(5'-Phosphoribosyl)-5-amino-4-imidazolecarboxamide (R04559, EC 4.3.2.2). Catalysed by adenylosuccinate lyase: SEB_01579.
Step 10: 1-(5'-Phosphoribosyl)-5-amino-4-imidazolecarboxamide => 1-(5'-Phosphoribosyl)-5-formamido-4-imidazolecarboxamide. 10-Formyltetrahydrofolate + 1-(5'-Phosphoribosyl)-5-amino-4-imidazolecarboxamide <=> Tetrahydrofolate + 1-(5'-Phosphoribosyl)-5-formamido-4-imidazolecarboxamide (R04560, EC 2.1.2.3). Catalysed by phosphoribosylaminoimidazolecarboxamide formyltransferase / IMP cyclohydrolase: SEB_00747.
Step 11: 1-(5'-Phosphoribosyl)-5-formamido-4-imidazolecarboxamide <=> IMP. IMP + H2O <=> 1-(5'-Phosphoribosyl)-5-formamido-4-imidazolecarboxamide (R01127, EC 3.5.4.10). Catalysed by phosphoribosylaminoimidazolecarboxamide formyltransferase / IMP cyclohydrolase: SEB_00747.

## Guanine ribonucleotide biosynthesis, IMP => GDP,GTP (module M00050, complete in this genome)
Step 1: IMP => Xanthosine 5'-phosphate. IMP + NAD+ + H2O <=> Xanthosine 5'-phosphate + NADH + H+ (R01130, EC 1.1.1.205). Catalysed by IMP dehydrogenase: SEB_02347.
Step 2: Xanthosine 5'-phosphate => GMP. ATP + Xanthosine 5'-phosphate + Ammonia <=> AMP + Diphosphate + GMP (R01230, EC 6.3.5.2). Catalysed by GMP synthase (glutamine-hydrolysing): SEB_02346. Alternatively: ATP + Xanthosine 5'-phosphate + L-Glutamine + H2O <=> AMP + Diphosphate + GMP + L-Glutamate (R01231, EC 6.3.5.2). Catalysed by GMP synthase (glutamine-hydrolysing): SEB_02346.
Step 3: GMP <=> GDP. ATP + GMP <=> ADP + GDP (R00332, EC 2.7.4.8). Catalysed by guanylate kinase: SEB_00865.
Step 4: GDP <=> GTP. ATP + GDP <=> ADP + GTP (R00330, EC 2.7.4.6). Catalysed by nucleoside-diphosphate kinase: SEB_01180.

## Adenine ribonucleotide biosynthesis, IMP => ADP,ATP (module M00049, complete in this genome)
Step 1: IMP => N6-(1,2-Dicarboxyethyl)-AMP. GTP + IMP + L-Aspartate <=> GDP + Orthophosphate + N6-(1,2-Dicarboxyethyl)-AMP (R01135, EC 6.3.4.4). Catalysed by adenylosuccinate synthase: SEB_00017.
Step 2: N6-(1,2-Dicarboxyethyl)-AMP => AMP. N6-(1,2-Dicarboxyethyl)-AMP <=> Fumarate + AMP (R01083, EC 4.3.2.2). Catalysed by adenylosuccinate lyase: SEB_01579.
Step 3: AMP <=> ADP. ATP + AMP <=> 2 ADP (R00127, EC 2.7.4.3). Catalysed by adenylate kinase: SEB_01814.
Step 4: ADP <=> ATP. ATP + NDP <=> ADP + Nucleoside triphosphate (R00331, EC 2.7.4.6). Catalysed by nucleoside-diphosphate kinase: SEB_01180.

## Deoxyribonucleotide biosynthesis, ADP/GDP/CDP/UDP => dATP/dGTP/dCTP/dUTP (module M00053, complete in this genome)
Step 1: ADP => dADP. dADP + Thioredoxin disulfide + H2O <=> Thioredoxin + ADP (R02017, EC 1.17.4.1). Catalysed by ribonucleoside-diphosphate reductase alpha chain: SEB_00430; ribonucleoside-diphosphate reductase beta chain: SEB_00431.
Step 2: dADP <=> dATP. ATP + dADP <=> ADP + dATP (R01137, EC 2.7.4.6). Catalysed by nucleoside-diphosphate kinase: SEB_01180.
Step 3: New starting compound: GDP => dGDP. dGDP + Thioredoxin disulfide + H2O <=> GDP + Thioredoxin (R02019, EC 1.17.4.1). Catalysed by ribonucleoside-diphosphate reductase alpha chain: SEB_00430; ribonucleoside-diphosphate reductase beta chain: SEB_00431.
Step 4: dGDP <=> dGTP. ATP + dGDP <=> ADP + dGTP (R01857, EC 2.7.4.6). Catalysed by nucleoside-diphosphate kinase: SEB_01180.
Step 5: New starting compound: CDP => dCDP. dCDP + Thioredoxin disulfide + H2O <=> Thioredoxin + CDP (R02024, EC 1.17.4.1). Catalysed by ribonucleoside-diphosphate reductase alpha chain: SEB_00430; ribonucleoside-diphosphate reductase beta chain: SEB_00431.
Step 6: dCDP => dCTP. ATP + dCDP <=> ADP + dCTP (R02326, EC 2.7.4.6). Catalysed by nucleoside-diphosphate kinase: SEB_01180.
Step 7: New starting compound: UDP => dUDP. dUDP + Thioredoxin disulfide + H2O <=> Thioredoxin + UDP (R02018, EC 1.17.4.1). Catalysed by ribonucleoside-diphosphate reductase alpha chain: SEB_00430; ribonucleoside-diphosphate reductase beta chain: SEB_00431.
Step 8: dUDP => dUTP. ATP + dUDP <=> ADP + dUTP (R02331, EC 2.7.4.6). Catalysed by nucleoside-diphosphate kinase: SEB_01180.

## Further reactions
  Adenosine => Inosine. Adenosine + H2O <=> Inosine + Ammonia (R01560, EC 3.5.4.4). Catalysed by purine-nucleoside/S-methyl-5'-thioadenosine phosphorylase / adenosine deaminase: SEB_00841.
  Inosine <=> Hypoxanthine. Inosine + Orthophosphate <=> Hypoxanthine + alpha-D-Ribose 1-phosphate (R01863, EC 2.4.2.1). Catalysed by purine-nucleoside phosphorylase: SEB_01748; purine-nucleoside/S-methyl-5'-thioadenosine phosphorylase / adenosine deaminase: SEB_00841.
  Guanosine <=> Guanine. Guanosine + Orthophosphate <=> Guanine + alpha-D-Ribose 1-phosphate (R02147, EC 2.4.2.1). Catalysed by purine-nucleoside phosphorylase: SEB_01748; purine-nucleoside/S-methyl-5'-thioadenosine phosphorylase / adenosine deaminase: SEB_00841.
  D-Ribose 5-phosphate => 5-Phospho-alpha-D-ribose 1-diphosphate. ATP + D-Ribose 5-phosphate <=> AMP + 5-Phospho-alpha-D-ribose 1-diphosphate (R01049, EC 2.7.6.1). Catalysed by ribose-phosphate pyrophosphokinase: SEB_02278.
  1-(5'-Phosphoribosyl)-5-amino-4-imidazolecarboxamide <=> 5-Amino-4-imidazolecarboxyamide. 1-(5'-Phosphoribosyl)-5-amino-4-imidazolecarboxamide + Diphosphate <=> 5-Amino-4-imidazolecarboxyamide + 5-Phospho-alpha-D-ribose 1-diphosphate (R04378, EC 2.4.2.7). Catalysed by adenine phosphoribosyltransferase: SEB_01338.
  Hypoxanthine => IMP. IMP + Diphosphate <=> Hypoxanthine + 5-Phospho-alpha-D-ribose 1-diphosphate (R01132, EC 2.4.2.8). Catalysed by hypoxanthine phosphoribosyltransferase: SEB_02268.
  Adenine <=> Deoxyadenosine. Deoxyadenosine + Orthophosphate <=> Adenine + 2-Deoxy-D-ribose 1-phosphate (R02557, EC 2.4.2.1). Catalysed by purine-nucleoside phosphorylase: SEB_01748.
  Deoxyadenosine => dAMP. ATP + Deoxyadenosine <=> ADP + dAMP (R02089, EC 2.7.1.76). Catalysed by deoxyadenosine/deoxycytidine kinase: SEB_00248.
  dAMP <=> dADP. ATP + dAMP <=> ADP + dADP (R01547, EC 2.7.4.3). Catalysed by adenylate kinase: SEB_01814.
  Deoxyinosine <=> Hypoxanthine. Deoxyinosine + Orthophosphate <=> Hypoxanthine + 2-Deoxy-D-ribose 1-phosphate (R02748, EC 2.4.2.1). Catalysed by purine-nucleoside phosphorylase: SEB_01748.
  AMP <=> Adenine. AMP + Diphosphate <=> Adenine + 5-Phospho-alpha-D-ribose 1-diphosphate (R00190, EC 2.4.2.7). Catalysed by adenine phosphoribosyltransferase: SEB_01338.
  Adenosine <=> Adenine. Adenosine + Orthophosphate <=> Adenine + alpha-D-Ribose 1-phosphate (R01561, EC 2.4.2.1). Catalysed by purine-nucleoside phosphorylase: SEB_01748; purine-nucleoside/S-methyl-5'-thioadenosine phosphorylase / adenosine deaminase: SEB_00841.
  Xanthine => Xanthosine 5'-phosphate. Xanthosine 5'-phosphate + Diphosphate <=> Xanthine + 5-Phospho-alpha-D-ribose 1-diphosphate (R02142, EC 2.4.2.22, 2.4.2.8). Catalysed by hypoxanthine phosphoribosyltransferase: SEB_02268; xanthine phosphoribosyltransferase: SEB_02349.
  Xanthosine <=> Xanthine. Xanthosine + Orthophosphate <=> Xanthine + alpha-D-Ribose 1-phosphate (R02297, EC 2.4.2.1). Catalysed by purine-nucleoside phosphorylase: SEB_01748.
  Urea => HCO3- + Ammonia. Urea + 2 H2O <=> HCO3- + 2 Ammonia (R13420, EC 3.5.1.5). Catalysed by urease subunit alpha: SEB_01875; urease subunit beta: SEB_01874; urease subunit gamma: SEB_01873.
  Carbamoyl phosphate => HCO3- + Ammonia. ATP + Ammonia + HCO3- <=> ADP + Carbamoyl phosphate + H2O (R00150, EC 2.7.2.2). Catalysed by carbamate kinase: SEB_00154.
  ATP => dATP. ATP + Formate <=> dATP + CO2 + H2O (R11634, EC 1.1.98.6). Catalysed by ribonucleoside-triphosphate reductase (formate): SEB_02174.
  GMP => IMP. IMP + Ammonia + NADP+ <=> GMP + NADPH + H+ (R01134, EC 1.7.1.7). Catalysed by GMP reductase: SEB_01043.
  Guanine => GMP. GMP + Diphosphate <=> Guanine + 5-Phospho-alpha-D-ribose 1-diphosphate (R01229, EC 2.4.2.22, 2.4.2.8). Catalysed by hypoxanthine phosphoribosyltransferase: SEB_02268; xanthine phosphoribosyltransferase: SEB_02349.
  dGTP => dGMP. dGTP + H2O <=> dGMP + Diphosphate (R01855, EC 3.6.1.-). Catalysed by XTP/dITP diphosphohydrolase: SEB_00822.
  Deoxyguanosine <=> dGMP. ATP + Deoxyguanosine <=> ADP + dGMP (R01967, EC 2.7.1.113). Catalysed by deoxyguanosine kinase: SEB_00249.
  dGMP <=> dGDP. ATP + dGMP <=> ADP + dGDP (R02090, EC 2.7.4.8). Catalysed by guanylate kinase: SEB_00865.
  N6-Succino-2-amino-2'-deoxyadenylate => dZMP. N6-Succino-2-amino-2'-deoxyadenylate <=> dZMP + Fumarate (R12851, EC 4.3.2.2). Catalysed by adenylosuccinate lyase: SEB_01579.
  dZMP => dZDP. dZMP + ATP <=> dZDP + ADP (R12852, EC 2.7.4.8). Catalysed by guanylate kinase: SEB_00865.
  dZDP => dZTP. dZDP + ATP <=> dZTP + ADP (R12853, EC 2.7.4.6). Catalysed by nucleoside-diphosphate kinase: SEB_01180.
  Deoxyguanosine <=> Guanine. Deoxyguanosine + Orthophosphate <=> Guanine + 2-Deoxy-D-ribose 1-phosphate (R01969, EC 2.4.2.1). Catalysed by purine-nucleoside phosphorylase: SEB_01748.
  GTP => Guanosine 3'-diphosphate 5'-triphosphate. ATP + GTP <=> AMP + Guanosine 3'-diphosphate 5'-triphosphate (R00429, EC 2.7.6.5). Catalysed by GTP diphosphokinase / guanosine-3',5'-bis(diphosphate) 3'-diphosphatase: SEB_01337; GTP pyrophosphokinase: SEB_00674, SEB_02058.
  Guanosine 3'-diphosphate 5'-triphosphate <=> Guanosine 3',5'-bis(diphosphate). Guanosine 3'-diphosphate 5'-triphosphate + H2O <=> Guanosine 3',5'-bis(diphosphate) + Orthophosphate (R03409, EC 3.6.1.11, 3.6.1.40). Catalysed by exopolyphosphatase / guanosine-5'-triphosphate,3'-diphosphate pyrophosphatase: SEB_02040.
  Guanosine 3',5'-bis(diphosphate) <=> GDP. Guanosine 3',5'-bis(diphosphate) + H2O <=> GDP + Diphosphate (R00336, EC 3.1.7.2). Catalysed by GTP diphosphokinase / guanosine-3',5'-bis(diphosphate) 3'-diphosphatase: SEB_01337.
  GTP => dGTP. GTP + Formate <=> dGTP + CO2 + H2O (R11633, EC 1.1.98.6). Catalysed by ribonucleoside-triphosphate reductase (formate): SEB_02174.
  IDP <=> ITP. ATP + IDP <=> ADP + ITP (R00722, EC 2.7.4.6). Catalysed by nucleoside-diphosphate kinase: SEB_01180.
  ITP => IMP. ITP + H2O <=> IMP + Diphosphate (R00720, EC 3.6.1.66). Catalysed by XTP/dITP diphosphohydrolase: SEB_00822.
  ADP-ribose => D-Ribose 5-phosphate. ADP-ribose + H2O <=> AMP + D-Ribose 5-phosphate (R01054, EC 3.6.1.13, 3.6.1.-). Catalysed by ADP-ribose diphosphatase: SEB_01204.
  alpha-D-Ribose 1-phosphate <=> D-Ribose 5-phosphate (R01057, EC 5.4.2.2, 5.4.2.7). Catalysed by phosphoglucomutase: SEB_02049; phosphopentomutase: SEB_01745.
  XTP => Xanthosine 5'-phosphate. XTP + H2O <=> Xanthosine 5'-phosphate + Diphosphate (R02720, EC 3.6.1.66). Catalysed by XTP/dITP diphosphohydrolase: SEB_00822.
  dIDP <=> dITP. ATP + dIDP <=> ADP + dITP (R03530, EC 2.7.4.6). Catalysed by nucleoside-diphosphate kinase: SEB_01180.
  dITP => 2'-Deoxyinosine 5'-phosphate. dITP + H2O <=> 2'-Deoxyinosine 5'-phosphate + Diphosphate (R03531, EC 3.6.1.66). Catalysed by XTP/dITP diphosphohydrolase: SEB_00822.
  2',3'-Cyclic AMP => 3'-AMP. 2',3'-Cyclic AMP + H2O <=> 3'-AMP (R03537, EC 3.1.4.16). Catalysed by 2',3'-cyclic-nucleotide 2'-phosphodiesterase / 3'-nucleotidase: SEB_02255; 2',3'-cyclic-nucleotide 2'-phosphodiesterase: SEB_00944.
  3'-AMP => Adenosine. 3'-AMP + H2O <=> Adenosine + Orthophosphate (R01562, EC 3.1.3.6). Catalysed by 2',3'-cyclic-nucleotide 2'-phosphodiesterase / 3'-nucleotidase: SEB_02255.
  2',3'-Cyclic GMP => Guanosine 3'-phosphate. 2',3'-Cyclic GMP + H2O <=> Guanosine 3'-phosphate (R05135, EC 3.1.4.16). Catalysed by 2',3'-cyclic-nucleotide 2'-phosphodiesterase / 3'-nucleotidase: SEB_02255; 2',3'-cyclic-nucleotide 2'-phosphodiesterase: SEB_00944.
  Guanosine 3'-phosphate => Guanosine. Guanosine 3'-phosphate + H2O <=> Guanosine + Orthophosphate (R02148, EC 3.1.3.6). Catalysed by 2',3'-cyclic-nucleotide 2'-phosphodiesterase / 3'-nucleotidase: SEB_02255.
  Sulfate => Adenylyl sulfate. ATP + Sulfate <=> Diphosphate + Adenylyl sulfate (R00529, EC 2.7.7.4). Catalysed by sulfate adenylyltransferase: SEB_02177.
  Adenylyl sulfate => 3'-Phosphoadenylyl sulfate. ATP + Adenylyl sulfate <=> ADP + 3'-Phosphoadenylyl sulfate (R00509, EC 2.7.1.25). Catalysed by adenylylsulfate kinase: SEB_02176.

## Modules complete in this genome
  De novo purine biosynthesis, PRPP + glutamine => IMP (M00048)
  Adenine ribonucleotide biosynthesis, IMP => ADP,ATP (M00049)
  Guanine ribonucleotide biosynthesis, IMP => GDP,GTP (M00050)
  Deoxyribonucleotide biosynthesis, ADP/GDP/CDP/UDP => dATP/dGTP/dCTP/dUTP (M00053)
  PRPP biosynthesis, ribose-5P => PRPP (M00005)
